Methylglyoxal Metabolism in Escherichia coli (genome 562.12827)
Subsystem of BiGGr 562_12827, a genome-scale metabolic model of Escherichia coli (genome 562.12827). It holds 9 reactions and 10 genes.
The model file names no subsystems; reactions are grouped by the subsystem or pathway that their identifiers have in BiGG, VMH, KEGG or MetaCyc, so a group may be only a fragment of its pathway.

reaction | equation | compartment | EC | gene rule | PMID
MGSA: methylglyoxal synthase | glycerone phosphate(2-) → methylglyoxal + phosphate | cytosol | 4.2.3.3 | PFIMIHLI_00862 | -
LGTHL: lactoylglutathione lyase | glutathionate(1-) + methylglyoxal → (R)-S-lactoylglutathionate(1-) | cytosol | 4.4.1.5 | PFIMIHLI_01618 | -
GLYOX: hydroxyacylglutathione hydrolase | H2O + (R)-S-lactoylglutathionate(1-) → glutathionate(1-) + hydron + (R)-lactate | cytosol | 3.1.2.6 | PFIMIHLI_00211 | -
ALR2: aldose reductase (methylglyoxal) | hydron + methylglyoxal + NADPH(4-) → hydroxyacetone + NADP(3-) | cytosol | 1.1.1, 1.1.1.- | PFIMIHLI_02968 or PFIMIHLI_00206 or PFIMIHLI_01750 or PFIMIHLI_02959 | -
LALDO3: L-Lactaldehyde:NADP+ 1-oxidoreductase | hydron + methylglyoxal + NADPH(4-) → (S)-lactaldehyde + NADP(3-) | cytosol | 1.1.1.283, 1.2.1.49 | - | -
LALDO2x: D-Lactaldehyde:NAD+ 1-oxidoreductase | hydron + methylglyoxal + NADH(2-) → (R)-lactaldehyde + NAD(1-) | cytosol | 1.1.1.78, 1.1.1.79 | PFIMIHLI_03906 | -
ALR2x: aldose reductase (methylglyoxal) (nadh) | hydron + methylglyoxal + NADH(2-) → hydroxyacetone + NAD(1-) | cytosol | - | PFIMIHLI_01740 | -
GLYOX3: glyoxalase III | H2O + methylglyoxal → hydron + (R)-lactate | cytosol | 4.2.1.130 | PFIMIHLI_01932 | -
AACTOOR: Aminoacetone:oxygen oxidoreductase(deaminating)(flavin-containing) | ammonioacetone + H2O + dioxygen → hydrogen peroxide + methylglyoxal + ammonium | cytosol | 1.4.3.21, 1.4.3.4, 1.4.3.6 | - | -